# Metabolic pathways - Cherax quadricarinatus (Australian red claw crayfish) (part 9 of 10)
KEGG pathway cqd01100
Organism: Cherax quadricarinatus (Australian red claw crayfish) (Eukaryotes > Animals > other Arthropods > Crustaceans)
Projected from a reference pathway through KEGG orthologs, so not all of it need apply to this organism.

Further reactions
* 4-Trimethylammoniobutanal <=> 4-Trimethylammoniobutanoate. 4-Trimethylammoniobutanal + NAD+ + H2O <=> 4-Trimethylammoniobutanoate + NADH + H+ (R03283, EC 1.2.1.3, 1.2.1.47). Catalysed by aldehyde dehydrogenase (NAD+): 128694845, 128698763, 128705651; aldehyde dehydrogenase family 9 member A1: 128701165; aldehyde dehydrogenase family 7 member A1: Aldh7A1.
* 4-Trimethylammoniobutanoate <=> Carnitine. 4-Trimethylammoniobutanoate + 2-Oxoglutarate + Oxygen <=> Carnitine + Succinate + CO2 (R02397, EC 1.14.11.1). Catalysed by gamma-butyrobetaine dioxygenase: 128688583, 128699607.
* Protein lysine <=> Procollagen 5-hydroxy-L-lysine. Protein lysine + 2-Oxoglutarate + Oxygen <=> Procollagen 5-hydroxy-L-lysine + Succinate + CO2 (R03376, EC 1.14.11.4). Catalysed by procollagen-lysine,2-oxoglutarate 5-dioxygenase 2: 128688628; lysyl hydroxylase/galactosyltransferase/glucosyltransferase: 128684105, 128689496.
* Procollagen 5-hydroxy-L-lysine <=> 5-(D-Galactosyloxy)-L-lysine-procollagen. UDP-alpha-D-galactose + Procollagen 5-hydroxy-L-lysine <=> UDP + 5-(D-Galactosyloxy)-L-lysine-procollagen (R03380, EC 2.4.1.50). Catalysed by collagen beta-1,O-galactosyltransferase: 128698368; lysyl hydroxylase/galactosyltransferase/glucosyltransferase: 128684105, 128689496.
* L-Hydroxylysine <=> 5-Phosphooxy-L-lysine. GTP + L-Hydroxylysine <=> GDP + 5-Phosphooxy-L-lysine (R03378, EC 2.7.1.81). Catalysed by hydroxylysine kinase: 128685415, 138852413.
* 1-(1-Alkenyl)-sn-glycero-3-phosphoethanolamine <=> sn-Glycero-3-phosphoethanolamine. 1-(1-Alkenyl)-sn-glycero-3-phosphoethanolamine + H2O <=> Aldehyde + sn-Glycero-3-phosphoethanolamine (R03415, EC 3.3.2.2). Catalysed by alkenylglycerophosphocholine hydrolase: 128688605, 128690250.
* N6,N6,N6-Trimethyl-L-lysine <=> (3S)-3-Hydroxy-N6,N6,N6-trimethyl-L-lysine. N6,N6,N6-Trimethyl-L-lysine + 2-Oxoglutarate + Oxygen <=> (3S)-3-Hydroxy-N6,N6,N6-trimethyl-L-lysine + Succinate + CO2 (R03451, EC 1.14.11.8). Catalysed by trimethyllysine dioxygenase: Tmlh (128704403).
* 1D-myo-Inositol 3,4,5,6-tetrakisphosphate <=> 1D-myo-Inositol 1,3,4,5,6-pentakisphosphate. ATP + 1D-myo-Inositol 3,4,5,6-tetrakisphosphate <=> ADP + 1D-myo-Inositol 1,3,4,5,6-pentakisphosphate (R03479, EC 2.7.1.134). Catalysed by inositol-1,3,4-trisphosphate 5/6-kinase / inositol-tetrakisphosphate 1-kinase: 128694259.
* Carbamate <=> Carbamoyl phosphate. ATP + Carbamate <=> ADP + Carbamoyl phosphate (R01395, EC 6.3.5.5). Catalysed by carbamoyl-phosphate synthase / aspartate carbamoyltransferase / dihydroorotase: r.
* L-Selenocysteine <=> L-Alanine + Hydrogen selenide. L-Selenocysteine + Reduced acceptor <=> Hydrogen selenide + L-Alanine + Acceptor (R03599, EC 4.4.1.16). Catalysed by selenocysteine lyase: 128690915.
* Hydrogen selenide <=> Selenophosphoric acid. ATP + Hydrogen selenide + H2O <=> AMP + Selenophosphoric acid + Orthophosphate (R03595, EC 2.7.9.3). Catalysed by selenide, water dikinase: Sps1 (128702149).
* Selenophosphoric acid <=> L-Selenocysteinyl-tRNA(Sec). O-Phosphoseryl-tRNA(Sec) + Selenophosphoric acid + H2O <=> L-Selenocysteinyl-tRNA(Sec) + 2 Orthophosphate (R08224, EC 2.9.1.2). Catalysed by O-phospho-L-seryl-tRNASec:L-selenocysteinyl-tRNA synthase: SecS (128703027).
* Linoleate <=> Phosphatidylcholine. Phosphatidylcholine + H2O <=> 1-Acyl-sn-glycero-3-phosphocholine + Linoleate (R07064, EC 3.1.1.4). Catalysed by secretory phospholipase A2: 128686824, 128696119, 128696812, 128697244; cytosolic phospholipase A2: 128701563, 138850928; calcium-independent phospholipase A2: 128694644, iPLA2-VIA.
* Glutaminyl-tRNA <=> L-Glutamine. ATP + L-Glutamine + tRNA(Gln) <=> AMP + Diphosphate + Glutaminyl-tRNA (R03652, EC 6.1.1.18). Catalysed by glutaminyl-tRNA synthetase: 128686119, GlnRS (128704413).
* 5,6-Dihydroxyindole <=> Indole-5,6-quinone. 2 5,6-Dihydroxyindole + Oxygen <=> 2 Indole-5,6-quinone + 2 H2O (R04884, EC 1.14.18.1). Catalysed by tyrosinase: 128685078, 128692748, 128692754, 128693498, 128693499, 128693500, 128694315, 128694322, 128694464, 128694466, 128694467, 128694468, 128694470, 128694471, 128694472, 128694473, 128694474, 128694475, 138855191.
* 2-Dehydro-3-deoxy-L-fuconate <=> L-Fuconate. L-Fuconate <=> 2-Dehydro-3-deoxy-L-fuconate + H2O (R03688, EC 4.2.1.68). Catalysed by L-fuconate dehydratase: 128685004, 128685006.
* Tryparedoxin <=> Tryparedoxin disulfide. 2'-Deoxyribonucleoside diphosphate + Tryparedoxin disulfide + H2O <=> Ribonucleoside diphosphate + Tryparedoxin (R08363, EC 1.17.4.1). Catalysed by ribonucleoside-diphosphate reductase subunit M1: RnrL; ribonucleoside-diphosphate reductase subunit M2: 128684507, 138851009.
* Protein lysine <=> Protein N6-methyl-L-lysine. Protein lysine + S-Adenosyl-L-methionine <=> Protein N6-methyl-L-lysine + S-Adenosyl-L-homocysteine (R03875, EC 2.1.1.354, 2.1.1.356, 2.1.1.357, 2.1.1.360, 2.1.1.367, 2.1.1.60). Catalysed by [histone H3]-lysine9 N-methyltransferase (ecotropic virus integration site 1 protein): 128702895; [histone H3]-lysine4 N-trimethyltransferase SETD1: Set1 (128685275); [histone H3]-lysine36 N-dimethyltransferase NSD2: NSD (128702199); [histone H3]-lysine4/36 N-trimethyltransferase SMYD: 128684233; [histone H3]-lysine79 N-trimethyltransferase: gpp (128703915); [histone H3]-lysine27 N-trimethyltransferase EZH2: E(z) (128684118); calmodulin-lysine N-methyltransferase: 128691637.
* Protein N6-methyl-L-lysine <=> Protein N6,N6-dimethyl-L-lysine. S-Adenosyl-L-methionine + Protein N6-methyl-L-lysine <=> S-Adenosyl-L-homocysteine + Protein N6,N6-dimethyl-L-lysine (R04866, EC 2.1.1.354, 2.1.1.356, 2.1.1.357, 2.1.1.360, 2.1.1.362, 2.1.1.60). Catalysed by [histone H3]-lysine4 N-trimethyltransferase SETD1: Set1; [histone H3]-lysine36 N-dimethyltransferase NSD2: NSD; [histone H3]-lysine4/36 N-trimethyltransferase SMYD: 128684233; [histone H3]-lysine79 N-trimethyltransferase: gpp; [histone H4]-N-methyl-L-lysine20 N-methyltransferase: Hmt4-20 (138853536); [histone H3]-lysine27 N-trimethyltransferase EZH2: E(z); calmodulin-lysine N-methyltransferase: 128691637.
* Protein N6,N6-dimethyl-L-lysine <=> Protein N6,N6,N6-trimethyl-L-lysine. S-Adenosyl-L-methionine + Protein N6,N6-dimethyl-L-lysine <=> S-Adenosyl-L-homocysteine + Protein N6,N6,N6-trimethyl-L-lysine (R04867, EC 2.1.1.354, 2.1.1.356, 2.1.1.360, 2.1.1.366, 2.1.1.60). Catalysed by [histone H3]-N6,N6-dimethyl-lysine9 N-methyltransferase: 128698001; [histone H3]-lysine4 N-trimethyltransferase SETD1: Set1; [histone H3]-lysine36 N-dimethyltransferase NSD2: NSD; [histone H3]-lysine4/36 N-trimethyltransferase SMYD: 128684233; [histone H3]-lysine79 N-trimethyltransferase: gpp; [histone H3]-lysine27 N-trimethyltransferase EZH2: E(z); calmodulin-lysine N-methyltransferase: 128691637.
* Glutaminyl-tRNA <=> L-Glutamyl-tRNA(Gln). Glutaminyl-tRNA + L-Glutamate + Orthophosphate + ADP <=> L-Glutamyl-tRNA(Gln) + L-Glutamine + ATP + H2O (R03905, EC 6.3.5.7). Catalysed by aspartyl-tRNA(Asn)/glutamyl-tRNA(Gln) amidotransferase subunit A: GatA (128691993); aspartyl-tRNA(Asn)/glutamyl-tRNA(Gln) amidotransferase subunit B: GatB (128695044); aspartyl-tRNA(Asn)/glutamyl-tRNA(Gln) amidotransferase subunit C: GatC (128698024).
* 3-Hydroxyisovaleryl-CoA <=> 3-Methylcrotonyl-CoA. 3-Hydroxyisovaleryl-CoA <=> 3-Methylcrotonyl-CoA + H2O (R04137, EC 4.2.1.17). Catalysed by enoyl-CoA hydratase: Echs1, 128688849; enoyl-CoA hydratase / long-chain 3-hydroxyacyl-CoA dehydrogenase: Mtpalpha.
* 2-Acyl-1-alkyl-sn-glycero-3-phosphate <=> 1-Alkyl-2-acylglycerol. 2-Acyl-1-alkyl-sn-glycero-3-phosphate + H2O <=> 1-Alkyl-2-acylglycerol + Orthophosphate (R04162, EC 3.1.3.4). Catalysed by phospholipid phosphatase: 128692921.
* Globoside <=> alpha-D-Galactosyl-(1->4)-beta-D-galactosyl-(1->4)-beta-D-glucosyl-(1<->1)-ceramide. alpha-D-Galactosyl-(1->4)-beta-D-galactosyl-(1->4)-beta-D-glucosyl-(1<->1)-ceramide + N-Acetyl-D-galactosamine <=> Globoside + H2O (R04184, EC 3.2.1.52). Catalysed by hexosaminidase: 128685792, 128699400, 128699402, 128706397.
* (2S,3S)-3-Hydroxy-2-methylbutanoyl-CoA <=> 2-Methylacetoacetyl-CoA. (2S,3S)-3-Hydroxy-2-methylbutanoyl-CoA + NAD+ <=> 2-Methylacetoacetyl-CoA + NADH + H+ (R04203, EC 1.1.1.178, 1.1.1.35). Catalysed by 3-hydroxyacyl-CoA dehydrogenase: 128691096; 3-hydroxyacyl-CoA dehydrogenase / 3-hydroxy-2-methylbutyryl-CoA dehydrogenase: 128697141, 128697161.
* (2S,3S)-3-Hydroxy-2-methylbutanoyl-CoA <=> 2-Methylbut-2-enoyl-CoA. (2S,3S)-3-Hydroxy-2-methylbutanoyl-CoA <=> 2-Methylbut-2-enoyl-CoA + H2O (R04204, EC 4.2.1.17). Catalysed by enoyl-CoA hydratase: Echs1, 128688849; enoyl-CoA hydratase / long-chain 3-hydroxyacyl-CoA dehydrogenase: Mtpalpha.
* 2-Methylbut-2-enoyl-CoA <=> (S)-2-Methylbutanoyl-CoA. (S)-2-Methylbutanoyl-CoA + Acceptor <=> 2-Methylbut-2-enoyl-CoA + Reduced acceptor (R03172, EC 1.3.8.1, 1.3.8.5, 1.3.8.7). Catalysed by butyryl-CoA dehydrogenase: 128695850; acyl-CoA dehydrogenase: Mcad; short-chain 2-methylacyl-CoA dehydrogenase: 128685388.
* 2-Aminoethylphosphonate <=> CMP-2-aminoethylphosphonate. CTP + 2-Aminoethylphosphonate <=> Diphosphate + CMP-2-aminoethylphosphonate (R04247, EC 2.7.7.14). Catalysed by ethanolamine-phosphate cytidylyltransferase: Pect.
* CMP-2-aminoethylphosphonate <=> Diacylglyceryl-2-aminoethylphosphonate. CMP-2-aminoethylphosphonate + 1,2-Diacyl-sn-glycerol <=> CMP + Diacylglyceryl-2-aminoethylphosphonate (R04920, EC 2.7.8.1). Catalysed by ethanolaminephosphotransferase: 128700966, bbc.
* O-1-Alk-1-enyl-2-acyl-sn-glycero-3-phosphoethanolamine <=> 1-Alkyl-2-acylglycerophosphoethanolamine. 1-Alkyl-2-acylglycerophosphoethanolamine + 2 Ferrocytochrome b5 + Oxygen + 2 H+ <=> O-1-Alk-1-enyl-2-acyl-sn-glycero-3-phosphoethanolamine + 2 Ferricytochrome b5 + 2 H2O (R04571, EC 1.14.19.77). Catalysed by plasmanylethanolamine desaturase: Kua (128698003).
* O-1-Alk-1-enyl-2-acyl-sn-glycero-3-phosphoethanolamine <=> 1-Alkenyl-2-acylglycerol. O-1-Alk-1-enyl-2-acyl-sn-glycero-3-phosphoethanolamine + CMP <=> 1-Alkenyl-2-acylglycerol + CDP-ethanolamine (R07384, EC 2.7.8.1). Catalysed by ethanolaminephosphotransferase: 128700966, bbc.
* O-1-Alk-1-enyl-2-acyl-sn-glycero-3-phosphoethanolamine <=> 2-Acyl-1-(1-alkenyl)-sn-glycero-3-phosphate. O-1-Alk-1-enyl-2-acyl-sn-glycero-3-phosphoethanolamine + H2O <=> 2-Acyl-1-(1-alkenyl)-sn-glycero-3-phosphate + Ethanolamine (R07385, EC 3.1.4.4). Catalysed by phospholipase D1/2: 128688272, 128688273, 128695366, 128706628, 138852415; phospholipase D3/4: 128700048.
* Phosphatidylinositol-3,4,5-trisphosphate <=> 1-Phosphatidyl-D-myo-inositol 4,5-bisphosphate. Phosphatidylinositol-3,4,5-trisphosphate + H2O <=> 1-Phosphatidyl-D-myo-inositol 4,5-bisphosphate + Orthophosphate (R04513, EC 3.1.3.67). Catalysed by phosphatidylinositol-3,4,5-trisphosphate 3-phosphatase and dual-specificity protein phosphatase PTEN: 128701272.
* Phosphatidylinositol-3,4,5-trisphosphate <=> 1-Phosphatidyl-D-myo-inositol 4,5-bisphosphate. ATP + 1-Phosphatidyl-D-myo-inositol 4,5-bisphosphate <=> ADP + Phosphatidylinositol-3,4,5-trisphosphate (R04545, EC 2.7.1.153). Catalysed by phosphatidylinositol-4,5-bisphosphate 3-kinase catalytic subunit alpha/beta/delta: 128687210, Pi3K92E (128700515).
* D-Galactosyl-N-acetyl-D-galactosaminyl-(N-acetylneuraminyl)-D-galactosyl-D-glucosylceramide <=> N-Acetyl-D-galactosaminyl-(N-acetylneuraminyl)-D-galactosyl-D-glucosylceramide. D-Galactosyl-N-acetyl-D-galactosaminyl-(N-acetylneuraminyl)-D-galactosyl-D-glucosylceramide + H2O <=> N-Acetyl-D-galactosaminyl-(N-acetylneuraminyl)-D-galactosyl-D-glucosylceramide + D-Galactose (R04633, EC 3.2.1.23). Catalysed by beta-galactosidase: Ect3.
* N-Acetyl-D-galactosaminyl-(N-acetylneuraminyl)-D-galactosyl-D-glucosylceramide <=> GM3. N-Acetyl-D-galactosaminyl-(N-acetylneuraminyl)-D-galactosyl-D-glucosylceramide + H2O <=> GM3 + N-Acetyl-D-galactosamine (R04586, EC 3.2.1.52). Catalysed by hexosaminidase: 128685792, 128699400, 128699402, 128706397.
* 5-Hydroxyindoleacetaldehyde <=> 5-Hydroxyindoleacetate. 5-Hydroxyindoleacetaldehyde + NAD+ + H2O <=> 5-Hydroxyindoleacetate + H+ + NADH (R04903, EC 1.2.1.3). Catalysed by aldehyde dehydrogenase (NAD+): 128694845, 128698763, 128705651; aldehyde dehydrogenase family 9 member A1: 128701165; aldehyde dehydrogenase family 7 member A1: Aldh7A1.
* 5-Hydroxykynurenamine <=> 5-Hydroxykynurenine. 5-Hydroxykynurenamine + CO2 <=> 5-Hydroxykynurenine (R04909, EC 4.1.1.28). Catalysed by aromatic-L-amino-acid/L-tryptophan decarboxylase: 128697186, 128705891.
* Se-Methyl-L-selenocysteine <=> Methaneselenol. Se-Methyl-L-selenocysteine + H2O <=> Pyruvate + Ammonia + Methaneselenol (R09366, EC 4.4.1.1, 4.4.1.13). Catalysed by kynurenine---oxoglutarate transaminase / cysteine-S-conjugate beta-lyase / glutamine---phenylpyruvate transaminase: Kyat; cystathionine gamma-lyase: Cth.
* L-Selenocystathionine <=> Selenohomocysteine. L-Selenocystathionine + H2O <=> Selenohomocysteine + Ammonia + Pyruvate (R04941, EC 4.4.1.13). Catalysed by kynurenine---oxoglutarate transaminase / cysteine-S-conjugate beta-lyase / glutamine---phenylpyruvate transaminase: Kyat.
* Selenohomocysteine <=> L-Selenomethionine. Selenohomocysteine + 5-Methyltetrahydropteroyltri-L-glutamate <=> L-Selenomethionine + Tetrahydropteroyltri-L-glutamate (R09365, EC 2.1.1.13). Catalysed by 5-methyltetrahydrofolate--homocysteine methyltransferase: 128693675.
* L-Selenomethionine <=> Methaneselenol. L-Selenomethionine + H2O <=> Methaneselenol + Ammonia + 2-Oxobutanoate (R04770, EC 4.4.1.1). Catalysed by cystathionine gamma-lyase: Cth.
* L-Selenomethionine <=> Selenomethionyl-tRNA(Met). ATP + L-Selenomethionine + tRNA(Met) <=> AMP + Diphosphate + Selenomethionyl-tRNA(Met) (R04773, EC 6.1.1.10). Catalysed by methionyl-tRNA synthetase: MetRS-m (128692968).
* D-Urobilinogen <=> Bilirubin beta-diglucuronide. Bilirubin beta-diglucuronide + 2 H2O + 3 Reduced acceptor <=> D-Urobilinogen + 2 D-Glucuronate + 3 Acceptor (R04979, EC 3.2.1.31). Catalysed by beta-glucuronidase: 128699474, 138852040.
* GA1 <=> GA2. GA1 + H2O <=> GA2 + D-Galactose (R05112, EC 3.2.1.23). Catalysed by beta-galactosidase: Ect3.
* GA2 <=> Lactosylceramide. GA2 + H2O <=> Lactosylceramide + N-Acetyl-D-galactosamine (R03492, EC 3.2.1.52). Catalysed by hexosaminidase: 128685792, 128699400, 128699402, 128706397.
* trans-3-Chloroacrylic acid <=> trans-3-Chloroallyl aldehyde. trans-3-Chloroallyl aldehyde + H2O <=> trans-3-Chloroacrylic acid + 2 H+ (R05237, EC 1.2.1.3). Catalysed by aldehyde dehydrogenase (NAD+): 128694845, 128698763, 128705651.
* trans-3-Chloroallyl aldehyde <=> trans-3-Chloro-2-propene-1-ol. trans-3-Chloro-2-propene-1-ol + NAD+ <=> trans-3-Chloroallyl aldehyde + NADH + H+ (R05233, EC 1.1.1.1). Catalysed by S-(hydroxymethyl)glutathione dehydrogenase / alcohol dehydrogenase: Fdh.
* cis-3-Chloroacrylic acid <=> cis-3-Chloroallyl aldehyde. cis-3-Chloroallyl aldehyde + H2O <=> cis-3-Chloroacrylic acid + 2 H+ (R05238, EC 1.2.1.3). Catalysed by aldehyde dehydrogenase (NAD+): 128694845, 128698763, 128705651.
* cis-3-Chloroallyl aldehyde <=> cis-3-Chloro-2-propene-1-ol. cis-3-Chloro-2-propene-1-ol + NAD+ <=> cis-3-Chloroallyl aldehyde + NADH + H+ (R05234, EC 1.1.1.1). Catalysed by S-(hydroxymethyl)glutathione dehydrogenase / alcohol dehydrogenase: Fdh.
* Chloroacetic acid <=> Chloroacetaldehyde. Chloroacetaldehyde + NAD+ + H2O <=> Chloroacetic acid + NADH + H+ (R05286, EC 1.2.1.3). Catalysed by aldehyde dehydrogenase (NAD+): 128694845, 128698763, 128705651.
* 1-Phosphatidyl-1D-myo-inositol 3,5-bisphosphate <=> 1-Phosphatidyl-1D-myo-inositol 3-phosphate. ATP + 1-Phosphatidyl-1D-myo-inositol 3-phosphate <=> ADP + 1-Phosphatidyl-1D-myo-inositol 3,5-bisphosphate (R05802, EC 2.7.1.150). Catalysed by 1-phosphatidylinositol-3-phosphate 5-kinase: fab1 (128693956).
* Forssman antigen <=> Globoside. H2O + Forssman antigen <=> N-Acetyl-D-galactosamine + Globoside (R05966, EC 3.2.1.49). Catalysed by alpha-N-acetylgalactosaminidase: 128697416, 128697418.
* Globo-H <=> Galactosylgloboside. GDP-L-fucose + Galactosylgloboside <=> GDP + Globo-H (R05968, EC 2.4.1.69). Catalysed by galactoside 2-L-fucosyltransferase 1/2: 128685558, 128700874, 128700881, 128700882, 128703075, 128705649.
* L-Allothreonine <=> Glycine. L-Allothreonine <=> Glycine + Acetaldehyde (R06171, EC 4.1.2.48). Catalysed by threonine aldolase: 128693534, 128693670.
* Gal-TypeIIA glycolipid <=> Type IIIH glycolipid. GDP-L-fucose + Gal-TypeIIA glycolipid <=> GDP + Type IIIH glycolipid (R06031, EC 2.4.1.69). Catalysed by galactoside 2-L-fucosyltransferase 1/2: 128685558, 128700874, 128700881, 128700882, 128703075, 128705649.
* 11H-14,15-EETA <=> 15(S)-HPETE. 15(S)-HPETE <=> 11H-14,15-EETA (R07043, EC 1.14.14.1). Catalysed by cytochrome P450 family 2 subfamily J: phtm, 128686746, 128693801, 128697090, 128698448, 128703751, 128705483, 138852182.
* 15(S)-HPETE <=> 15H-11,12-EETA (R07042, EC 1.14.14.1). Catalysed by cytochrome P450 family 2 subfamily J: phtm, 128686746, 128693801, 128697090, 128698448, 128703751, 128705483, 138852182.
* 15H-11,12-EETA <=> 11,12,15-THETA. 15H-11,12-EETA + H2O <=> 11,12,15-THETA (R07044, EC 1.14.14.1). Catalysed by cytochrome P450 family 2 subfamily J: phtm, 128686746, 128693801, 128697090, 128698448, 128703751, 128705483, 138852182.
* 11H-14,15-EETA <=> 11,14,15-THETA. 11H-14,15-EETA + H2O <=> 11,14,15-THETA (R07045, EC 1.14.14.1). Catalysed by cytochrome P450 family 2 subfamily J: phtm, 128686746, 128693801, 128697090, 128698448, 128703751, 128705483, 138852182.
* 19(S)-HETE <=> Arachidonate. Arachidonate + [Reduced NADPH---hemoprotein reductase] + Oxygen <=> 19(S)-HETE + [Oxidized NADPH---hemoprotein reductase] + H2O (R07046, EC 1.14.14.1). Catalysed by cytochrome P450 family 2 subfamily J: phtm, 128686746, 128693801, 128697090, 128698448, 128703751, 128705483, 138852182.
* 9(10)-EpOME <=> Linoleate. Linoleate + Oxygen + NADPH + H+ <=> 9(10)-EpOME + NADP+ + H2O (R07055, EC 1.14.14.1). Catalysed by cytochrome P450 family 2 subfamily J: phtm, 128686746, 128693801, 128697090, 128698448, 128703751, 128705483, 138852182; cytochrome P450 family 3 subfamily A: 128685180, 128689823, 128696631, 128696632, 128696634, 128697048, 128703621, 128703650, 128703733, 128704862, 138854014.
* 12(13)-EpOME <=> Linoleate. Linoleate + Oxygen + NADPH + H+ <=> 12(13)-EpOME + NADP+ + H2O (R07056, EC 1.14.14.1). Catalysed by cytochrome P450 family 2 subfamily J: phtm, 128686746, 128693801, 128697090, 128698448, 128703751, 128705483, 138852182; cytochrome P450 family 3 subfamily A: 128685180, 128689823, 128696631, 128696632, 128696634, 128697048, 128703621, 128703650, 128703733, 128704862, 138854014.
* 1-(1-Alkenyl)-sn-glycero-3-phosphoethanolamine <=> O-1-Alk-1-enyl-2-acyl-sn-glycero-3-phosphoethanolamine. O-1-Alk-1-enyl-2-acyl-sn-glycero-3-phosphoethanolamine + H2O <=> 1-(1-Alkenyl)-sn-glycero-3-phosphoethanolamine + Carboxylate (R07379, EC 3.1.1.4). Catalysed by secretory phospholipase A2: 128686824, 128696119, 128696812, 128697244; cytosolic phospholipase A2: 128701563, 138850928; calcium-independent phospholipase A2: 128694644, iPLA2-VIA.
* 1-(1-Alkenyl)-sn-glycero-3-phosphoethanolamine <=> 1-(1-Alkenyl)-sn-glycerol. 1-(1-Alkenyl)-sn-glycero-3-phosphoethanolamine + H2O <=> 1-(1-Alkenyl)-sn-glycerol + Ethanolamine phosphate (R07380, EC 3.1.4.-). Catalysed by ectonucleotide pyrophosphatase/phosphodiesterase family member 6: 128702081.
* 1-(1-Alkenyl)-sn-glycero-3-phosphoethanolamine <=> 1-(1-Alkenyl)-sn-glycero-3-phosphate. 1-(1-Alkenyl)-sn-glycero-3-phosphoethanolamine + H2O <=> 1-(1-Alkenyl)-sn-glycero-3-phosphate + Ethanolamine (R07388, EC 3.1.4.39). Catalysed by lysophospholipase D: 128684806.
* 9-cis-Retinol <=> 9-cis-Retinal. 9-cis-Retinol + NADP+ <=> 9-cis-Retinal + NADPH + H+ (R08383, EC 1.1.1.-). Catalysed by dehydrogenase/reductase SDR family member 4: Dhrs4; retinol dehydrogenase 12: 128686764, 128694205, 128700958.
* N-Acetyl-D-galactosamine <=> N-Acetyl-alpha-D-galactosamine 1-phosphate. N-Acetyl-D-galactosamine + ATP <=> N-Acetyl-alpha-D-galactosamine 1-phosphate + ADP (R08967, EC 2.7.1.157). Catalysed by N-acetylgalactosamine kinase: Galk (128695452).
* Chlorophyll b <=> Chlorophyllide b. Chlorophyll b + H2O <=> Chlorophyllide b + Phytol (R09068, EC 3.1.1.14). Catalysed by chlorophyllase: 128704775.
* Phosphatidylinositol-3,4,5-trisphosphate <=> 1-Phosphatidyl-1D-myo-inositol 3,4-bisphosphate. Phosphatidylinositol-3,4,5-trisphosphate + H2O <=> 1-Phosphatidyl-1D-myo-inositol 3,4-bisphosphate + Orthophosphate (R09827, EC 3.1.3.36). Catalysed by inositol polyphosphate 5-phosphatase INPP5B/F: Ocrl; inositol polyphosphate 5-phosphatase INPP5E: INPP5E; synaptojanin: Synj.
* Leukotriene C4 <=> Leukotriene D4. Leukotriene C4 + H2O <=> Leukotriene D4 + L-Glutamate (R09875, EC 3.4.19.14). Catalysed by gamma-glutamyltranspeptidase / glutathione hydrolase / leukotriene-C4 hydrolase: 128694019, 128694021.
* Very-long-chain (3R)-3-hydroxyacyl-CoA <=> Very-long-chain 3-oxoacyl-CoA. Very-long-chain (3R)-3-hydroxyacyl-CoA + NADP+ <=> Very-long-chain 3-oxoacyl-CoA + NADPH + H+ (R10826, EC 1.1.1.330). Catalysed by 17beta-estradiol 17-dehydrogenase / very-long-chain 3-oxoacyl-CoA reductase: spidey.
* Very-long-chain (3R)-3-hydroxyacyl-CoA <=> Very-long-chain trans-2,3-dehydroacyl-CoA. Very-long-chain (3R)-3-hydroxyacyl-CoA <=> Very-long-chain trans-2,3-dehydroacyl-CoA + H2O (R10827, EC 4.2.1.134). Catalysed by very-long-chain (3R)-3-hydroxyacyl-CoA dehydratase: Hacd2 (128687552), Hacd1 (128696311).
* 1-Phosphatidyl-1D-myo-inositol 3,5-bisphosphate <=> 1-Phosphatidyl-1D-myo-inositol 5-phosphate. 1-Phosphatidyl-1D-myo-inositol 3,5-bisphosphate + H2O <=> 1-Phosphatidyl-1D-myo-inositol 5-phosphate + Orthophosphate (R10928, EC 3.1.3.95). Catalysed by myotubularin-related protein 1/2: mtm (128699199); myotubularin-related protein 3/4: 128688147; myotubularin-related protein 6/7/8: Mtmr6 (128685082); myotubularin-related protein 14: EDTP (128692737).
* 1-Phosphatidyl-1D-myo-inositol 5-phosphate <=> 1-Phosphatidyl-D-myo-inositol 4,5-bisphosphate. ATP + 1-Phosphatidyl-1D-myo-inositol 5-phosphate <=> ADP + 1-Phosphatidyl-D-myo-inositol 4,5-bisphosphate (R05803, EC 2.7.1.149). Catalysed by 1-phosphatidylinositol-5-phosphate 4-kinase: 128684563.
* (S)-2-Aminobutanoate <=> 2-Oxobutanoate. (S)-2-Aminobutanoate + 2-Oxoglutarate <=> 2-Oxobutanoate + L-Glutamate (R10991, EC 2.6.1.42). Catalysed by branched-chain amino acid aminotransferase: Bcat.
* (S)-2-Aminobutanoate <=> 2-Oxobutanoate. L-Alanine + 2-Oxobutanoate <=> Pyruvate + (S)-2-Aminobutanoate (R10992, EC 2.6.1.44). Catalysed by alanine-glyoxylate transaminase / (R)-3-amino-2-methylpropionate-pyruvate transaminase: 128690106.
* (S)-2-Aminobutanoate <=> gamma-L-Glutamyl-L-2-aminobutyrate. ATP + L-Glutamate + (S)-2-Aminobutanoate <=> ADP + Orthophosphate + gamma-L-Glutamyl-L-2-aminobutyrate (R10993, EC 6.3.2.2). Catalysed by glutamate---cysteine ligase catalytic subunit: Gclc; glutamate---cysteine ligase regulatory subunit: Gclm.
* gamma-L-Glutamyl-L-2-aminobutyrate <=> Ophthalmate. ATP + gamma-L-Glutamyl-L-2-aminobutyrate + Glycine <=> ADP + Orthophosphate + Ophthalmate (R10994, EC 6.3.2.3). Catalysed by glutathione synthase: 128684360.
* Polyprenol <=> Dolichol. Dolichol + NADP+ <=> Polyprenol + NADPH + H+ (R12299, EC 1.3.1.94). Catalysed by 3-oxo-5-alpha-steroid 4-dehydrogenase 3 / polyprenol reductase: 128698730.
* Dolichol <=> Dolichyl phosphate. CTP + Dolichol <=> CDP + Dolichyl phosphate (R01018, EC 2.7.1.108). Catalysed by dolichol kinase: Dolk (128689361).
* Dolichol <=> Dolichal. Dolichol + NADP+ <=> Dolichal + NADPH + H+ (R13403, EC 1.1.1.441). Catalysed by polyprenol dehydrogenase [NAD(P)H]: 128687282.
* Dolichal <=> ditrans,polycis-Polyprenal. Dolichal + NADP+ <=> ditrans,polycis-Polyprenal + NADPH + H+ (R13444, EC 1.3.1.94). Catalysed by 3-oxo-5-alpha-steroid 4-dehydrogenase 3 / polyprenol reductase: 128698730.
* C22972 <=> C22966 + Hexadecanoic acid. C22972 + H2O <=> C22966 + Hexadecanoic acid (R12687, EC 3.-.-.-). Catalysed by GPI inositol-deacylase: PGAP1.
* C22966 <=> C22967. C22966 + H2O <=> C22967 + Unsaturated fatty acid (R13395, EC 3.1.1.-). Catalysed by post-GPI attachment to proteins factor 3: PGAP3.
* Polyprenol <=> ditrans,polycis-Polyprenal. Polyprenol + NAD+ <=> ditrans,polycis-Polyprenal + NADH + H+ (R13402, EC 1.1.1.441). Catalysed by polyprenol dehydrogenase [NAD(P)H]: 128687282.
* Acyl-[acyl-carrier protein] + Malonyl-[acyl-carrier protein] <=> 3-Oxoacyl-[acyl-carrier protein] + CO2 + Acyl-carrier protein (R02768, EC 2.3.1.179). Catalysed by 3-oxoacyl-[acyl-carrier-protein] synthase II: 128698556.

Other genes on the map
* 128697373: cytochrome b-c1 complex subunit Rieske, mitochondrial-like [K00411; EC 7.1.1.8]
* 128697374: cytochrome b-c1 complex subunit Rieske, mitochondrial-like [K00411; EC 7.1.1.8]
* CYTB (17728539): cytochrome b [K00412]
* Cyt-c1 (128704997): cytochrome c1, heme protein, mitochondrial isoform X1 [K00413]
* 128705389: cytochrome b-c1 complex subunit 6, mitochondrial isoform X1 [K00416]
* 128700880: cytochrome b-c1 complex subunit 7 isoform X1 [K00417]
* 128696995: acyl-CoA Delta-9 desaturase [K00507; EC 1.14.19.1]
* Hsepi (128695462): D-glucuronyl C5-epimerase B isoform X1 [K01793; EC 5.1.3.17]
* ATP8 (17728514): ATP synthase F0 subunit 8 [K02125]
* ATP6 (17728515): ATP synthase F0 subunit 6 [K02126]
* ATPsynB (128699871): ATP synthase subunit b, mitochondrial [K02127]
* ATPsynC (138851624): ATP synthase lipid-binding protein, mitochondrial [K02128]
* ATPsynE (128697526): ATP synthase subunit e, mitochondrial [K02129]
* ATPsynF (128704126): putative ATP synthase subunit f, mitochondrial isoform X1 [K02130]
* 128697804: ATP synthase-coupling factor 6, mitochondrial [K02131]
* blw (128703402): ATP synthase subunit alpha, mitochondrial [K02132]
* ATPsynbeta (128704873): ATP synthase subunit beta, mitochondrial [K02133; EC 7.1.2.2]
* ATPsyndelta (128697443): ATP synthase subunit delta, mitochondrial isoform X1 [K02134]
* ATPsyngamma (128702314): ATP synthase subunit gamma, mitochondrial [K02136]
* ATPsynO (128702447): ATP synthase subunit O, mitochondrial isoform X1 [K02137]
* ATPsynD (128687485): ATP synthase subunit d, mitochondrial [K02138]
* 128697579: ATP synthase subunit g, mitochondrial [K02140]
* VhaSFD (128703014): V-type proton ATPase subunit H isoform X1 [K02144]
* 128704998: V-type proton ATPase catalytic subunit A [K02145; EC 7.1.2.2]
* VhaAC39-1 (128691917): V-type proton ATPase subunit d 1 [K02146]
* Vha55 (128700443): V-type proton ATPase subunit B [K02147]
* Vha44 (128693012): V-type proton ATPase subunit C [K02148]
* 128701114: V-type proton ATPase subunit D-like [K02149]
* 128705933: V-type proton ATPase subunit D isoform X1 [K02149]
* 128695742: V-type proton ATPase subunit E-like isoform X1 [K02150]
* 128698522: V-type proton ATPase subunit E [K02150]
* 138853129: V-type proton ATPase subunit E-like [K02150]
* Vha14-1 (128702157): V-type proton ATPase subunit F [K02151]
* Vha13 (128698944): V-type proton ATPase subunit G [K02152]
* 128684905: V-type proton ATPase subunit e 2 [K02153]
* 128695918: V-type proton ATPase subunit e [K02153]
* 128693724: V-type proton ATPase 116 kDa subunit a 1 [K02154]
* 128701343: V-type proton ATPase 116 kDa subunit a 1 isoform X1 [K02154]
* 128686934: V-type proton ATPase 16 kDa proteolipid subunit c [K02155]
* 128692097: V-type proton ATPase 16 kDa proteolipid subunit c [K02155]
* COX1 (17728546): cytochrome c oxidase subunit I [K02256; EC 7.1.1.9]
* COX2 (17728511): cytochrome c oxidase subunit II [K02261]
* COX3 (17728516): cytochrome c oxidase subunit III [K02262]
* 128687599: cytochrome c oxidase subunit 4 isoform 1, mitochondrial [K02263]
* COX5A (128698722): cytochrome c oxidase subunit 5A, mitochondrial isoform X1 [K02264]
* 128686637: cytochrome c oxidase subunit 5B, mitochondrial [K02265]
* 128700036: cytochrome c oxidase subunit 6A, mitochondrial [K02266]
* COX6B (128704249): cytochrome c oxidase subunit 6B2 [K02267]
* 128699965: cytochrome c oxidase subunit 6C-1 [K02268]
* 128689037: fucose mutarotase [K02431; EC 5.1.3.29]
* Oscillin (128696859): glucosamine-6-phosphate isomerase 2 isoform X1 [K02564; EC 3.5.99.6]
* sfl (128695405): bifunctional heparan sulfate N-deacetylase/N-sulfotransferase isoform X1 [K02577; EC 3.5.1.-, 2.8.2.8]
* 128685047: acetyl-coenzyme A transporter 1 [K03372; EC 2.3.1.-]
* 128702036: V-type proton ATPase 21 kDa proteolipid subunit c'' [K03661]
* 128698595: V-type proton ATPase subunit S1 [K03662]
* ND-18 (128689322): NADH dehydrogenase [ubiquinone] iron-sulfur protein 4, mitochondrial [K03937]
* ND-MLRQ (128689978): cytochrome c oxidase subunit NDUFA4 [K03948]
* ND-13B (128689163): NADH dehydrogenase [ubiquinone] 1 alpha subcomplex subunit 5 [K03949]
* 128701855: NADH dehydrogenase [ubiquinone] 1 alpha subcomplex subunit 7 [K03951]
* ND-39 (128685789): NADH dehydrogenase [ubiquinone] 1 alpha subcomplex subunit 9, mitochondrial [K03953]
* ND-42 (128691644): NADH dehydrogenase [ubiquinone] 1 alpha subcomplex subunit 10, mitochondrial [K03954]
* ND-ACP (128695641): acyl carrier protein, mitochondrial isoform X1 [K03955]
* ND-B15 (128697617): NADH dehydrogenase [ubiquinone] 1 beta subcomplex subunit 4 [K03960]
* ND-SGDH (128698085): NADH dehydrogenase [ubiquinone] 1 beta subcomplex subunit 5, mitochondrial isoform X1 [K03961]
* ND-B18 (128688656): NADH dehydrogenase [ubiquinone] 1 beta subcomplex subunit 7 [K03963]
* ND-B22 (128686372): NADH dehydrogenase [ubiquinone] 1 beta subcomplex subunit 9 [K03965]
* ND-PDSW (128691728): NADH dehydrogenase [ubiquinone] 1 beta subcomplex subunit 10 [K03966]
* ND-B14.5B (128697557): NADH dehydrogenase [ubiquinone] 1 subunit C2 isoform X1 [K03968]
* 128701746: putative GPI-anchor transamidase isoform X1 [K05290]
* PIG-S (128690141): GPI transamidase component PIG-S isoform X1 [K05291]
* 128702994: GPI transamidase component PIG-T isoform X1 [K05292]
* 138855256: GPI transamidase component PIG-T-like [K05292]
* PIG-U (138852944): phosphatidylinositol glycan anchor biosynthesis class U protein isoform X1 [K05293]
* 128695836: cytochrome c [K08738]
* 128702438: carbohydrate sulfotransferase 11-like [K09674; EC 2.8.2.-]
* 128695188: galactosylgalactosylxylosylprotein 3-beta-glucuronosyltransferase P isoform X1 [K10157; EC 2.4.1.135]
* 128695205: galactosylgalactosylxylosylprotein 3-beta-glucuronosyltransferase S [K10157; EC 2.4.1.135]
* 128699385: galactosylgalactosylxylosylprotein 3-beta-glucuronosyltransferase P isoform X1 [K10157; EC 2.4.1.135]
* sad (128686181): cytochrome P450 315a1, mitochondrial [K10722; EC 1.14.-.-]
* 128687799: NADH dehydrogenase [ubiquinone] 1 beta subcomplex subunit 11, mitochondrial-like [K11351]
* 128688011: NADH dehydrogenase [ubiquinone] 1 beta subcomplex subunit 11, mitochondrial-like [K11351]
* 128704688: NADH dehydrogenase [ubiquinone] 1 beta subcomplex subunit 11, mitochondrial [K11351]
* ND-B17.2 (128694884): NADH dehydrogenase [ubiquinone] 1 alpha subcomplex subunit 12 [K11352]
* ND-B16.6 (128687281): NADH dehydrogenase [ubiquinone] 1 alpha subcomplex subunit 13 [K11353]
* 128685378: pyruvate dehydrogenase protein X component isoform X1 [K13997]
* 138854543: pyruvate dehydrogenase protein X component-like [K13997]
* spo (128698051): cytochrome P450 307a1 [K14939]
